beta-Alanine metabolism - Salmonella enterica subsp. enterica serovar Typhimurium UK-1
KEGG pathway sej00410
Organism: Salmonella enterica subsp. enterica serovar Typhimurium UK-1 (Prokaryotes > Bacteria > Enterobacteria > Salmonella)
Derived from the reference map by orthology, which does not show that the pathway is active here.
Class: Metabolism > Metabolism of other amino acids

## Reactions
Propenoyl-CoA <=> 3-Hydroxypropionyl-CoA. 3-Hydroxypropionyl-CoA <=> Propenoyl-CoA + H2O (R03045, EC 4.2.1.17). Catalysed by 3-hydroxyacyl-CoA dehydrogenase / enoyl-CoA hydratase / 3-hydroxybutyryl-CoA epimerase: fadJ (STMUK_2418); 3-hydroxyacyl-CoA dehydrogenase / enoyl-CoA hydratase / 3-hydroxybutyryl-CoA epimerase / enoyl-CoA isomerase: fadB (STMUK_3967).
3-Oxopropanoate => Acetyl-CoA. 3-Oxopropanoate + CoA + NAD+ <=> Acetyl-CoA + CO2 + NADH + H+ (R00705, EC 1.2.1.18, 1.2.1.27). Catalysed by malonate-semialdehyde dehydrogenase (acetylating) / methylmalonate-semialdehyde dehydrogenase: STMUK_4408.
3-Oxopropanoate => Acetyl-CoA. 3-Oxopropanoate + CoA + NADP+ <=> Acetyl-CoA + CO2 + NADPH + H+ (R00706, EC 1.2.1.18). Catalysed by malonate-semialdehyde dehydrogenase (acetylating) / methylmalonate-semialdehyde dehydrogenase: STMUK_4408.
beta-Alanine <=> 3-Oxopropanoate. beta-Alanine + 2-Oxoglutarate <=> 3-Oxopropanoate + L-Glutamate (R00908, EC 2.6.1.19). Catalysed by 4-aminobutyrate aminotransferase / (S)-3-amino-2-methylpropionate transaminase / 5-aminovalerate transaminase: gabT (STMUK_2780).
beta-Alanine => Pantothenate. ATP + (R)-Pantoate + beta-Alanine <=> AMP + Diphosphate + Pantothenate (R02473, EC 6.3.2.1). Catalysed by pantoate--beta-alanine ligase: panC (STMUK_0183).
L-Aspartate => beta-Alanine. L-Aspartate <=> beta-Alanine + CO2 (R00489, EC 4.1.1.11). Catalysed by aspartate 1-decarboxylase: panD (STMUK_0182).
5,6-Dihydrouracil <=> Uracil. 5,6-Dihydrouracil + NAD+ <=> Uracil + NADH + H+ (R00977, EC 1.3.1.1). Catalysed by dihydropyrimidine dehydrogenase (NAD+) subunit PreT: STMUK_2216; dihydropyrimidine dehydrogenase (NAD+) subunit PreA: yeiA (STMUK_2217).
4-Aminobutyraldehyde => 4-Aminobutanoate. 4-Aminobutyraldehyde + NAD+ + H2O <=> 4-Aminobutanoate + NADH + H+ (R02549, EC 1.2.1.19). Catalysed by aminobutyraldehyde dehydrogenase: ydcW (STMUK_1566).
